One subsystem of GapfilledCSC031 (pnnl-predictive-phenomics/concerto), a genome-scale metabolic model of an organism or community that the file does not name: 3 reactions and 1 gene.
The model file names no subsystems; reactions are grouped by the subsystem or pathway that their identifiers have in BiGG, VMH, KEGG or MetaCyc, so a group may be only a fragment of its pathway.

- DAMP + DATP ⇌ 2 DADP in the cytosol. Adenylate kinase (d form), encoded by LFNDFJ_17640. MetaNetX MNXR95454.
- ADPglucose + H2O → AMP + D-Glucose 1-phosphate + 2 H+ in the cytosol. ADPglucose diphosphatase (EC 3.6.1.13, 3.6.1.21, 3.6.1.9), no gene assigned. KEGG R00951; MetaNetX MNXR95478.
- H2O + 3'-Phosphoadenylyl sulfate → Adenosine 5'-phosphosulfate + Phosphate in the cytosol. 3'-Phospho-5'-adenylyl sulfate 3'-phosphohydrolase (EC 3.1.3.7), no gene assigned. KEGG R00508; MetaNetX MNXR96322.

Subsystem: Nucleotides